Drug metabolism - cytochrome P450 in Limosilactobacillus fermentum
Subsystem of Lactobacillus fermentum strain 47-7 (Tjmoutinho/Lactobacillus), a genome-scale metabolic model of Limosilactobacillus fermentum. It holds 3 reactions and 4 genes.
The model file names no subsystems; reactions are grouped by the subsystem or pathway that their identifiers have in BiGG, VMH, KEGG or MetaCyc, so a group may be only a fragment of its pathway.

1. 4-hydroxy-5-phenyltetrahydro-1,3-oxazin-2-one:NAD+ oxidoreductase, EC 1.1.1.1
   NAD + 4-Hydroxy-5-phenyltetrahydro-1,3-oxazin-2-one ⇌ NADH + H+ + 5-Phenyl-1,3-oxazinane-2,4-dione  (cytosol)
   Genes: 1613__SBML_DOTqSBML_DOT__peg_._1625 or 1613__SBML_DOTqSBML_DOT__peg_._1694 or 1613__SBML_DOTqSBML_DOT__peg_._180 or 1613__SBML_DOTqSBML_DOT__peg_._289

2. alcophosphamide:NAD+ oxidoreductase, EC 1.1.1.1
   NADH + H+ + Aldophosphamide ⇌ NAD + Alcophosphamide  (cytosol)
   Genes: 1613__SBML_DOTqSBML_DOT__peg_._1625 or 1613__SBML_DOTqSBML_DOT__peg_._1694 or 1613__SBML_DOTqSBML_DOT__peg_._180 or 1613__SBML_DOTqSBML_DOT__peg_._289

3. 2-phenyl-1,3-propanediol monocarbamate:NAD+ oxidoreductase, EC 1.1.1.1
   NAD + 2-Phenyl-1,3-propanediol monocarbamate ⇌ NADH + H+ + 3-Carbamoyl-2-phenylpropionaldehyde  (cytosol)
   Genes: 1613__SBML_DOTqSBML_DOT__peg_._1625 or 1613__SBML_DOTqSBML_DOT__peg_._1694 or 1613__SBML_DOTqSBML_DOT__peg_._180 or 1613__SBML_DOTqSBML_DOT__peg_._289